A KEGG organism pathway
Organism: Vibrio sp. J383 (Prokaryotes > Bacteria > other Gammaproteobacteria > Vibrio)
Genes are placed on KEGG's reference pathway by orthology. The organism may not use every step.
Only part of this genome's gene assignments is listed here.

## Reaction sequence 1
(1) Nitrate => Nitrite. Nitrite + Acceptor + H2O <=> Nitrate + Reduced acceptor (R00798, EC 1.7.99.-). Catalysed by nitrate reductase (cytochrome): napA (M4S28_22380). Alternatively: 2 Ferrocytochrome + Nitrate <=> 2 Ferricytochrome + Nitrite + H2O (R03071, EC 1.9.6.1). Catalysed by nitrate reductase (cytochrome): napA.
(2) Nitrite => Ammonia. Ammonia + 2 H2O + 6 Ferricytochrome c <=> Nitrite + 6 Ferrocytochrome c + 6 H+ (R05712, EC 1.7.2.2). Catalysed by nitrite reductase (cytochrome c-552): nrfA (M4S28_11430).

## Further reactions
Nitrous oxide => Nitrogen. Nitrogen + 2 Ferricytochrome c + H2O <=> Nitrous oxide + 2 Ferrocytochrome c + 2 H+ (R02804, EC 1.7.2.4). Catalysed by nitrous-oxide reductase: nosZ (M4S28_01745).

Name of this pathway: Nitrogen cycle - Vibrio sp. J383
KEGG pathway viz01310
Class: Pathway map

This map is essentially the same as map00910 Nitrogen metabolism, but an emphasis here is how chemical compounds are transformed as a biogeochemical cycle and how different microorganisms are involved in specific transformation processes represented by KEGG module M numbers. They include: nitrogen fixation of converting atmospheric nitrogen to ammonia by diazotrophs, such as Rhizobium and Klebsiella, nitrification or oxidation of ammonia to nitrite and nitrate by denitrifying bacteria, such as Nitrosospira, denitrification or reduction of nitrate ultimately to molecular nitrogen by denitrifying bacteria, such as Pseudomonas, dissimilatory nitrate reduction from nitrate to ammonia by many bacteria including Enterobacteria, and annamox or anaerobic ammonium oxidation for conversion of nitrite and ammonium ion directly to molecular nitrogen by certain Planctomycetota. In the nitrogen cycle, eukaryotes are involved only in the energy-consuming assimilatory nitrate reduction. More details of organism groups responsible for each transformation step can be viewed from Taxonomy mapping.

## Modules complete in this genome
Dissimilatory nitrate reduction, nitrate => ammonia (M00530)
